One subsystem of I49 (AGStecher/OMM12-Resource), a genome-scale metabolic model of Limosilactobacillus reuteri: 24 reactions and 2 genes.

1. (3R)-3-Hydroxybutanoyl-[acyl-carrier-protein] hydro-lyase, EC 2.3.1.86
   D-3-Hydroxyhexanoyl-[acp] <-> H2O + (2E)-Hexenoyl-[acp]  (cytosol)
   Genes: QQR14803_1

2. Hexanoyl-[acyl-carrier protein]:oxoacyl- and enoyl-reducing and thioester-hydrolysing), EC 1.3.1.10, 1.3.1.104, 1.3.1.39
   H+ + NADPH + (2E)-Hexenoyl-[acp] -> NADP + Hexanoyl-ACP  (cytosol)
   Genes: QQR14703_1 or QQR14803_1

3. hexanoyl-[acyl-carrier protein]:malonyl-[acyl-carrier-protein] C-acyltransferase (decarboxylating), EC 2.3.1.86
   H+ + Hexanoyl-ACP + Malonyl-acyl-carrierprotein- -> CO2 + 3-oxooctanoyl-acp + ACP  (cytosol)
   Genes: QQR14803_1

4. (3R)-3-Hydroxyoctanoyl-[acyl-carrier-protein]:NADP+ oxidoreductase, EC 2.3.1.86
   NADP + (R)-3-Hydroxyoctanoyl-[acyl-carrier protein] <-> H+ + NADPH + 3-oxooctanoyl-acp  (cytosol)
   Genes: QQR14803_1

5. (3R)-3-Hydroxypalmitoyl-[acyl-carrier-protein] hydro-lyase, EC 2.3.1.86
   R-3-hydroxypalmitoyl-acyl-carrierprotein- <-> H2O + (2E)-Hexadecenoyl-[acp]  (cytosol)
   Genes: QQR14803_1

6. trans hexadecenoyl-[acp] reductase (NADPH, B-specific), EC 1.3.1.10, 1.3.1.104, 1.3.1.39
   H+ + NADPH + (2E)-Hexadecenoyl-[acp] <-> NADP + Palmitoyl-ACP  (cytosol)
   Genes: QQR14703_1

7. (3R)-3-Hydroxybutanoyl-[acyl-carrier-protein] hydro-lyase, EC 2.3.1.86
   (R)-3-Hydroxyoctanoyl-[acyl-carrier protein] -> H2O + (2E)-Octenoyl-[acp]  (cytosol)
   Genes: QQR14803_1

8. Octanoyl-[acyl-carrier protein]:malonyl-CoA C-acyltransferase(decarboxylating, oxoacyl- and enoyl-reducing and thioester-hydrolysing), EC 1.3.1.10, 1.3.1.104, 1.3.1.39
   H+ + NADPH + (2E)-Octenoyl-[acp] -> NADP + Octanoyl-ACP  (cytosol)
   Genes: QQR14703_1 or QQR14803_1

9. Octanoyl-[acyl-carrier protein]:malonyl-[acyl-carrier-protein] C-acyltransferase (decarboxylating), EC 2.3.1.86
   H+ + Octanoyl-ACP + Malonyl-acyl-carrierprotein- -> CO2 + 3-oxodecanoyl-acp + ACP  (cytosol)
   Genes: QQR14803_1

10. (3R)-3-Hydroxydecanoyl-[acyl-carrier-protein]:NADP+ oxidoreductase, EC 2.3.1.86
   H+ + NADPH + 3-oxodecanoyl-acp -> NADP + (R)-3-Hydroxydecanoyl-[acyl-carrier protein]  (cytosol)
   Genes: QQR14803_1

11. (3R)-3-Hydroxybutanoyl-[acyl-carrier-protein] hydro-lyase, EC 2.3.1.86
   (R)-3-Hydroxydecanoyl-[acyl-carrier protein] <-> H2O + (2E)-Decenoyl-[acp]  (cytosol)
   Genes: QQR14803_1

12. (3R)-3-Hydroxypalmitoyl-[acyl-carrier-protein] hydro-lyase, EC 2.3.1.86
   HMA <-> H2O + (2E)-Tetradecenoyl-[acp]  (cytosol)
   Genes: QQR14803_1

13. (3R)-3-Hydroxypalmitoyl-[acyl-carrier-protein]:NADP+ oxidoreductase, EC 2.3.1.86
   NADP + R-3-hydroxypalmitoyl-acyl-carrierprotein- <-> H+ + NADPH + 3-oxohexadecanoyl-acp  (cytosol)
   Genes: QQR14803_1

14. (3R)-3-Hydroxyhexanoyl-[acyl-carrier-protein]:NADP+ oxidoreductase, EC 2.3.1.86
   NADP + D-3-Hydroxyhexanoyl-[acp] <-> H+ + NADPH + 3-Oxohexanoyl-[acp]  (cytosol)
   Genes: QQR14803_1

15. (3R)-3-Hydroxybutanoyl-[acyl-carrier protein]:NADP+ oxidoreductase, EC 2.3.1.86
   NADP + (R)-3-Hydroxybutanoyl-[acyl-carrier protein] <-> H+ + NADPH + Acetoacetyl-ACP  (cytosol)
   Genes: QQR14803_1

16. (3R)-3-Hydroxydodecanoyl-[acyl-carrier-protein]:NADP+ oxidoreductase, EC 2.3.1.86
   NADP + D-3-Hydroxydodecanoyl-[acp] <-> H+ + NADPH + 3-oxododecanoyl-acp  (cytosol)
   Genes: QQR14803_1

17. (3R)-3-Hydroxytetradecanoyl-[acyl-carrier-protein]:NADP+ oxidoreductase, EC 2.3.1.86
   NADP + HMA <-> H+ + NADPH + 3-oxotetradecanoyl-acp  (cytosol)
   Genes: QQR14803_1

18. Tetradecanoyl-[acyl-carrier protein]:malonyl-[acyl-carrier-protein] C-acyltransferase (decarboxylating), EC 2.3.1.86
   H+ + Myristoyl-ACP + Malonyl-acyl-carrierprotein- -> CO2 + 3-oxohexadecanoyl-acp + ACP  (cytosol)
   Genes: QQR14803_1

19. butyryl-[acyl-carrier protein]:malonyl-[acyl-carrier-protein] C-acyltransferase (decarboxylating), EC 2.3.1.86
   H+ + Butyryl-ACP + Malonyl-acyl-carrierprotein- -> CO2 + 3-Oxohexanoyl-[acp] + ACP  (cytosol)
   Genes: QQR14803_1

20. Acyl-[acyl-carrier-protein]:malonyl-[acyl-carrier-protein] C-acyltransferase (decarboxylating), EC 2.3.1.86
   H+ + Malonyl-acyl-carrierprotein- + Acetyl-ACP -> CO2 + Acetoacetyl-ACP + ACP  (cytosol)
   Genes: QQR14803_1

21. Decanoyl-[acyl-carrier protein]:malonyl-[acyl-carrier-protein] C-acyltransferase (decarboxylating), EC 2.3.1.86
   H+ + Decanoyl-ACP + Malonyl-acyl-carrierprotein- -> CO2 + 3-oxododecanoyl-acp + ACP  (cytosol)
   Genes: QQR14803_1

22. Dodecanoyl-[acyl-carrier protein]: malonyl-CoA C-acyltransferase(decarboxylating, oxoacyl- and enoyl-reducing and thioester-hydrolysing), EC 1.3.1.10, 1.3.1.104, 1.3.1.39
   H+ + NADPH + (2E)-Dodecenoyl-[acp] -> NADP + Dodecanoyl-ACP  (cytosol)
   Genes: QQR14703_1 or QQR14803_1

23. dodecanoyl-[acyl-carrier-protein]:malonyl-[acyl-carrier-protein] C-acyltransferase (decarboxylating), EC 2.3.1.86
   H+ + Dodecanoyl-ACP + Malonyl-acyl-carrierprotein- -> CO2 + 3-oxotetradecanoyl-acp + ACP  (cytosol)
   Genes: QQR14803_1

24. Acyl-[acyl-carrier protein]:NADP+ oxidoreductase (A-specific), EC 1.3.1.10, 1.3.1.104, 1.3.1.39
   H+ + NADPH + trans-2,3-Dehydroacyl-[acyl-carrier protein] -> NADP + Acyl-[acyl-carrier protein]  (cytosol)
   Genes: QQR14703_1

Subsystem: octanoyl-[acyl-carrier protein] biosynthesis (mitochondria, yeast)